One subsystem of 1121114.32 (emmamglass/ProbioticsAndWomensHealth), a genome-scale metabolic model of Blautia producta ATCC 27340 = DSM 2950: 14 reactions and 13 genes.
The model file names no subsystems; reactions are grouped by the subsystem or pathway that their identifiers have in BiGG, VMH, KEGG or MetaCyc, so a group may be only a fragment of its pathway.
The model names genes by KEGG entries, such as bpro:PMF13cell1_02713. These are probably homologs, not this organism's own genes.

- 2-C-methyl-D-erythritol2-4-cyclodiphosphate + CMP => 2-phospho-4--cytidine5-diphospho-2-C-methyl-D-erythritol in the cytosol. 2-C-methyl-D-erythritol 2,4-cyclodiphosphate synthase (EC 4.6.1.12), encoded by bpro:PMF13cell1_02713.
- 4--cytidine5-diphospho-2-C-methyl-D-erythritol + ATP <=> ADP + H+ + 2-phospho-4--cytidine5-diphospho-2-C-methyl-D-erythritol in the cytosol. Cdp-Me Kinase (EC 2.7.1.148), encoded by bpro:PMF13cell1_00088.
- 2-C-methyl-D-erythritol4-phosphate + NADP <=> 1-deoxy-D-xylulose5-phosphate + NADPH + H+ in the cytosol. 1-Deoxy-D-xylulose-5-phosphate isomeroreductase (EC 1.1.1.267), encoded by bpro:PMF13cell1_04511.
- 2 H+ + 2-C-methyl-D-erythritol2-4-cyclodiphosphate + 2 Reducedferredoxin <=> H2O + 1-Hydroxy-2-methyl-2-butenyl 4-diphosphate + 2 Oxidizedferredoxin in the cytosol. (E)-4-hydroxy-3-methylbut-2-en-1-yl-diphosphate:oxidized ferredoxin (EC 1.17.7.1), encoded by bpro:PMF13cell1_02140.
- 1-Hydroxy-2-methyl-2-butenyl 4-diphosphate + NADH + H+ => H2O + NAD + DMAPP in the cytosol. (E)-4-hydroxy-3-methylbut-2-en-1-yl diphosphate reductase (EC 1.17.1.2), encoded by sth:STH1670 or mtho:MOTHE_c13140 or piv:NCTC13079_00754 or bpro:PMF13cell1_04183.
- DMAPP + Isopentenyldiphosphate => PPi + H+ + Geranyldiphosphate in the cytosol. (2E,6E)-farnesyl diphosphate synthetase (EC 2.5.1.1), encoded by bpro:PMF13cell1_04698.
- Isopentenyldiphosphate + Geranyldiphosphate => Farnesyldiphosphate + PPi + H+ in the cytosol. (2E,6E)-farnesyl diphosphate synthase (EC 2.5.1.10), encoded by bpro:PMF13cell1_04698.
- Isopentenyldiphosphate + Farnesyldiphosphate => Geranylgeranyl diphosphate + PPi + H+ in the cytosol. Trans,Trans-Farnesyl-Diphosphate:Isopentenyl-Diphosphate Farnesyltranstransferase (EC 2.5.1.29), encoded by bpro:PMF13cell1_04698.
- 4 Isopentenyldiphosphate + Farnesyldiphosphate => all-trans-Heptaprenyl diphosphate + 4 PPi + 4 H+ in the cytosol. Heppp Synthase (EC 2.5.1.30), encoded by bpro:PMF13cell1_04171 or sth:STH903.
- Isopentenyldiphosphate <=> DMAPP in the cytosol. Isopentenylpyrophosphate Isomerase (EC 5.3.3.2), encoded by cdrk:B9W14_03000.
- NADPH + H+ + 1-Hydroxy-2-methyl-2-butenyl 4-diphosphate => H2O + NADP + Isopentenyldiphosphate in the cytosol. (E)-4-hydroxy-3-methylbut-2-en-1-yl diphosphate reductase (EC 1.17.1.2), encoded by sth:STH1670 or mtho:MOTHE_c13140 or piv:NCTC13079_00754 or bpro:PMF13cell1_04183.
- trans,trans,cis-Geranylgeranyl diphosphate + 7 Isopentenyldiphosphate => 7 PPi + 7 H+ + Bactoprenyl diphosphate in the cytosol. Di-Trans,Poly-Cis-Decaprenyl-Diphosphate:Isopentenyl-Diphosphate (EC 2.5.1.31), encoded by bpro:PMF13cell1_04513.
- Isopentenyl phosphate + ATP + H+ <=> ADP + Isopentenyldiphosphate in the cytosol. Isopentenyl Phosphate Kinase (EC 2.7.4.-, 2.7.4.26), no gene assigned.
- Mevalonic acid + 2 NADP + CoA <=> 2 NADPH + 2 H+ + HMG-CoA in the cytosol. (R)-Mevalonate:NADP+ oxidoreductase (CoA acylating) (EC 1.1.1.34), no gene assigned.

Genes: bpro:PMF13cell1_04698, bpro:PMF13cell1_04171, sth:STH903, sth:STH1670, mtho:MOTHE_c13140, piv:NCTC13079_00754, bpro:PMF13cell1_04183, bpro:PMF13cell1_04513, bpro:PMF13cell1_02713, bpro:PMF13cell1_04511, bpro:PMF13cell1_00088, bpro:PMF13cell1_02140, cdrk:B9W14_03000

Subsystem: Terpenoid backbone biosynthesis